One subsystem of AGORA2 Pseudomonas fluorescens Q2 87, a genome-scale metabolic model of Pseudomonas fluorescens Q2 87, version 2.01: 8 reactions and 11 genes.
Reactions are grouped by the subsystem they have in other AGORA2 strains.

- L-3-Cyanoalanine + L-glutamate + H+ ⇌ gamma-Glutamyl-beta-cyanoalanine + H2O in the cytoplasm. (5-Glutamyl)-peptide:amino-acid 5-glutamyltransferase (EC 2.3.2.2), encoded by PFLQ2_RS14935 or PFLQ2_RS05175 or PFLQ2_RS18135.
- L-3-Cyanoalanine + L-glutamate + 2 H+ → gamma-Glutamyl-3-aminopropiononitrile + CO2 + H2O in the cytoplasm. (5-Glutamyl)-peptide:amino-acid 5-glutamyltransferase (EC 2.3.2.2), encoded by PFLQ2_RS18135 or PFLQ2_RS05175 or PFLQ2_RS14935.
- L-cysteinylglycine + H2O → L-cysteine + Glycine in the cytoplasm. Alanyl Aminopeptidase (Cys-Gly) (EC 3.4.11.1, 3.4.11.2, 3.4.11.23, 3.4.13.-, 3.4.13.18), encoded by PFLQ2_RS16300 or PFLQ2_RS06375 or PFLQ2_RS22635 or PFLQ2_RS16830.
- ATP + L-cysteine + L-glutamate → ADP + gamma-L-Glutamyl-L-cysteine + H+ + phosphate in the cytoplasm. Gamma-Glutamylcysteine Synthetase (EC 6.3.2.2), encoded by PFLQ2_RS01270.
- ATP + gamma-L-Glutamyl-L-cysteine + Glycine → ADP + Reduced glutathione + H+ + phosphate in the cytoplasm. Glutathione Synthetase (EC 6.3.2.3), encoded by PFLQ2_RS25425.
- 2 Reduced glutathione + Hydrogen peroxide → Oxidized glutathione + 2 H2O in the cytoplasm. Glutathione Peroxidase (EC 1.11.1.9), encoded by PFLQ2_RS21015.
- 2 Reduced glutathione + NADP+ ⇌ Oxidized glutathione + H+ + NADPH in the cytoplasm. glutathione disulfide reductase (EC 1.8.1.7), encoded by PFLQ2_RS11105.
- L-cysteinylglycine + L-glutamate → Reduced glutathione + H2O in the cytoplasm. Gamma-glutamyltransferase (EC 2.3.2.2), encoded by PFLQ2_RS14935 or PFLQ2_RS18135 or PFLQ2_RS05175.

Subsystem: Glutathione metabolism